One subsystem of R_intestinalis_L182 (cumbof/muODE), a genome-scale metabolic model of an organism or community that the file does not name: 31 reactions and 9 genes.

1. D-Glucose:NADP+ 1-oxidoreductase, EC 1.1.1.119, 1.1.1.360
   D-Glucose + NADP <=> H+ + NADPH + D-Glucono-1,4-lactone  (cytosol)
   KEGG R00301; MetaNetX MNXR106462

2. D-Glucose:NADP+ 1-oxidoreductase, EC 1.1.1.119, 1.1.1.360
   beta-D-Glucose + NADP <=> H+ + NADPH + D-Glucono-1,4-lactone  (cytosol)

3. D-Glucose:NADP+ 1-oxidoreductase, EC 1.1.1.119, 1.1.1.360
   NADP + ALPHA-D-GLUCOSE <=> H+ + NADPH + D-Glucono-1,4-lactone  (cytosol)

4. 2-phospho-D-glycerate hydro-lyase (phosphoenolpyruvate-forming), EC 4.2.1.11
   2-Phospho-D-glycerate <=> H2O + Phosphoenolpyruvate  (cytosol)
   Genes: LR027880_1_1225 or LR027880_1_3429
   KEGG R00658; MetaNetX MNXR97932

5. ATP:pyruvate 2-O-phosphotransferase, EC 2.7.1.40
   H+ + ADP + Phosphoenolpyruvate => Pyruvate + ATP  (cytosol)
   Genes: LR027880_1_812
   KEGG R00200; MetaNetX MNXR103371

6. 2-dehydro-3-deoxy-D-galactonate-6-phosphate D-glyceraldehyde-3-phosphate-lyase (pyruvate-forming), EC 4.1.2.55, 4.1.2.14
   2-Dehydro-3-deoxy-D-galactonate 6-phosphate <=> Pyruvate + Glyceraldehyde3-phosphate  (cytosol)
   Genes: LR027880_1_933
   KEGG R01064; MetaNetX MNXR97220

7. 2-dehydro-3-deoxy-D-gluconate-6-phosphate D-glyceraldehyde-3-phosphate-lyase, EC 4.1.2.55, 4.1.2.14
   2-Keto-3-deoxy-6-phosphogluconate <=> Pyruvate + Glyceraldehyde3-phosphate  (cytosol)
   Genes: LR027880_1_933
   KEGG R05605; MetaNetX MNXR97897

8. D-4-Hydroxy-2-oxoglutarate glyoxylate-lyase, EC 4.1.1.112
   (2R)-2-hydroxy-4-oxopentanedioate <=> Pyruvate + Glyoxalate  (cytosol)
   Genes: LR027880_1_2069 or LR027880_1_2070 or LR027880_1_933

9. D-glyceraldehyde 3-phosphate:NADP+ oxidoreductase, EC 1.2.1.9
   H2O + NADP + Glyceraldehyde3-phosphate => 2 H+ + NADPH + 3-Phosphoglycerate  (cytosol)
   KEGG R01058; MetaNetX MNXR106811

10. 2-Phospho-D-glycerate 2,3-phosphomutase, EC 5.4.2.12
   2-Phospho-D-glycerate <=> 3-Phosphoglycerate  (cytosol)
   Genes: LR027880_1_1258
   KEGG R01518; MetaNetX MNXR102547

11. glyceraldehyde-3-phosphate dehydrogenase [NAD], EC 1.2.1.90
   H2O + NAD + Glyceraldehyde3-phosphate => 2 H+ + NADH + 3-Phosphoglycerate  (cytosol)

12. GTP:pyruvate 2-O-phosphotransferase, EC 2.7.1.40
   H+ + Phosphoenolpyruvate + GDP => Pyruvate + GTP  (cytosol)
   Genes: LR027880_1_812
   KEGG R00430; MetaNetX MNXR100460

13. CTP:pyruvate 2-O-phosphotransferase, EC 2.7.1.40
   H+ + Phosphoenolpyruvate + CDP => Pyruvate + CTP  (cytosol)
   Genes: LR027880_1_812
   KEGG R00572; MetaNetX MNXR103373

14. UTP:pyruvate 2-O-phosphotransferase, EC 2.7.1.40
   H+ + UDP + Phosphoenolpyruvate => Pyruvate + UTP  (cytosol)
   Genes: LR027880_1_812
   KEGG R00659; MetaNetX MNXR103372

15. ITP:pyruvate 2-O-phosphotransferase, EC 2.7.1.40
   H+ + Phosphoenolpyruvate + IDP => Pyruvate + ITP  (cytosol)
   Genes: LR027880_1_812
   KEGG R00724; MetaNetX MNXR103374

16. dATP:pyruvate 2-O-phosphotransferase, EC 2.7.1.40
   H+ + Phosphoenolpyruvate + dADP => Pyruvate + dATP  (cytosol)
   Genes: LR027880_1_812
   KEGG R01138; MetaNetX MNXR97145

17. dGTP:pyruvate 2-O-phosphotransferase, EC 2.7.1.40
   H+ + Phosphoenolpyruvate + dGDP => Pyruvate + dGTP  (cytosol)
   Genes: LR027880_1_812
   KEGG R01858; MetaNetX MNXR95613

18. NTP:pyruvate O2-phosphotransferase, EC 2.7.1.40
   H+ + Phosphoenolpyruvate + NDP => Pyruvate + NTP  (cytosol)
   Genes: LR027880_1_812
   KEGG R02320; MetaNetX MNXR107441

19. beta-D-Glucose:NADP+ 1-oxoreductase, EC 1.1.1.119, 1.1.1.360
   beta-D-Glucose + NADP <=> H+ + NADPH + Gluconolactone  (cytosol)
   KEGG R01521; MetaNetX MNXR107039

20. D-Glucono-1,5-lactone lactonohydrolase, EC 3.1.1.17
   H2O + Gluconolactone => H+ + GLCN  (cytosol)
   KEGG R01519; MetaNetX MNXR107037

21. D-gluconate hydro-lyase (2-dehydro-3-deoxy-D-gluconate-forming), EC 4.2.1.140, 4.2.1.39
   GLCN => H2O + 2-keto-3-deoxygluconate  (cytosol)
   Genes: LR027880_1_2872
   MetaNetX MNXR107047

22. ATP:2-dehydro-3-deoxy-D-gluconate 6-phosphotransferase, EC 2.7.1.178, 2.7.1.45
   ATP + 2-keto-3-deoxygluconate => H+ + ADP + 2-Keto-3-deoxy-6-phosphogluconate  (cytosol)
   Genes: LR027880_1_3131
   MetaNetX MNXR97216

23. ATP:2-dehydro-3-deoxy-D-gluconate 6-phosphotransferase, EC 2.7.1.178, 2.7.1.45
   ATP + 2-keto-3-deoxygluconate => H+ + ADP + 2-Dehydro-3-deoxy-D-galactonate 6-phosphate  (cytosol)
   Genes: LR027880_1_3131

24. gluconolactonase, EC 3.1.1.17
   H2O [cytosol] + Gluconolactone [cytosol] => GLCN [cytosol] + H+ [extracellular space]
   KEGG R01519; MetaNetX MNXR107037

25. D-glucose:NADP+ 1-oxidoreductase, EC 1.1.1.119, 1.1.1.360
   NADP + ALPHA-D-GLUCOSE <=> H+ + NADPH + Gluconolactone  (cytosol)

26. L-Arabinono-1,5-lactone lactonohydrolase, EC 3.1.1.17
   H2O + L-Arabinono-1,5-lactone => H+ + L-Arabinonate  (cytosol)

27. L-Gulono-1,4-lactone lactonohydrolase, EC 3.1.1.17
   H2O + L-Gulonolactone <=> H+ + Gulonate  (cytosol)
   KEGG R02933; MetaNetX MNXR100250

28. epsilon-Caprolactone lactonohydrolase, EC 3.1.1.17
   H2O + 2-Oxepanone => H+ + 6-Hydroxyhexanoate  (cytosol)
   KEGG R03751; MetaNetX MNXR108397

29. 3-Phospho-D-erythronate hydro-lyase, EC 4.2.1.11
   3-Phospho-D-erythronate <=> H2O + Phosphoenol-4-deoxy-3-tetrulosonate  (cytosol)
   Genes: LR027880_1_1225 or LR027880_1_3429
   KEGG R04206; MetaNetX MNXR108733

30. L-Dehydroascorbate lactonohydrolase, EC 3.1.1.17
   H2O + Dehydroascorbate => 2,3-Dioxo-L-gulonate  (cytosol)
   KEGG R04785; MetaNetX MNXR97151

31. D-glucose:NADP+ 1-oxidoreductase, EC 1.1.1.119, 1.1.1.360
   D-Glucose + NADP => H+ + NADPH + Gluconolactone  (cytosol)
   KEGG R07147; MetaNetX MNXR110846

Genes: LR027880_1_812, LR027880_1_1225, LR027880_1_3429, LR027880_1_933, LR027880_1_1258, LR027880_1_2872, LR027880_1_3131, LR027880_1_2069, LR027880_1_2070

Subsystem: Entner-Doudoroff pathway III (semi-phosphorylative)